Fructose and mannose metabolism in Adlercreutzia equolifaciens
Subsystem of 446660.0 (lanl/friendlyNets), a genome-scale metabolic model of Adlercreutzia equolifaciens. It holds 5 reactions and 3 genes.
The model file names no subsystems; reactions are grouped by the subsystem or pathway that their identifiers have in BiGG, VMH, KEGG or MetaCyc, so a group may be only a fragment of its pathway.

1. L-Rhamnose ketol-isomerase (rxn01761_c0), EC 5.3.1.14
   L-Rhamnose ⇌ L-Rhamnulose  (cytosol)
   Genes: WP_270357978.1

2. ATP:L-rhamnulose 1-phosphotransferase (rxn02161_c0), EC 2.7.1.5
   L-Rhamnulose + ATP → L-Rhamnulose 1-phosphate + ADP + H+  (cytosol)
   Genes: WP_270357976.1

3. L-Rhamnulose-1-phosphate lactaldehyde-lyase (rxn01621_c0), EC 4.1.2.19
   L-Rhamnulose 1-phosphate ⇌ L-Lactaldehyde + Glycerone-phosphate  (cytosol)
   Genes: WP_270357980.1

4. L-Rhamnose ketol-isomerase (rxn15337_c0), EC 5.3.1.14
   beta-L-Rhamnose ⇌ L-Rhamnulose  (cytosol)
   Genes: WP_270357978.1

5. L-Rhamnose ketol-isomerase (rxn15338_c0), EC 5.3.1.14
   alpha-L-Rhamnose ⇌ L-Rhamnulose  (cytosol)
   Genes: WP_270357978.1

Genes: WP_270357976.1, WP_270357978.1, WP_270357980.1